Urea cycle in Haemophilus influenzae PittAA
Subsystem of AGORA2 Haemophilus influenzae PittAA, a genome-scale metabolic model of Haemophilus influenzae PittAA, version 2.01. It holds 8 reactions and 1 gene.
Reactions are grouped by the subsystem they have in other AGORA2 strains.

1. N-acetylglutamate synthase (ACGS), EC 2.3.1.1
   Acetyl-CoA + L-glutamate → N-acetyl-L-glutamate(2-) + CoA + H+  (cytoplasm)

2. Acetylornithine deacetylase, reversible (ACODAr), EC 3.5.1.14, 3.5.1.16
   N(2)-acetyl-L-ornithine + H2O ⇌ Acetate + Ornithine  (cytoplasm)

3. ornithine carbamoyltransferase (OCBT), EC 2.1.3.3
   Carbamoyl phosphate + Ornithine ⇌ L-citrulline + H+ + phosphate  (cytoplasm)
   Genes: 374928.4.1894_21.peg

4. Ornithine Decarboxylase (ORNDC), EC 4.1.1.17
   H+ + Ornithine → CO2 + Putrescine  (cytoplasm)

5. Spermidine Synthase (SPMS), EC 2.5.1.16
   S-Adenosylmethioninamine + Putrescine → 5-Methylthioadenosine + H+ + Spermidine  (cytoplasm)

6. N-acetyl-g-glutamyl-phosphate reductase (AGPR), EC 1.2.1.38
   2-acetamido-5-oxopentanoate + NADP+ + phosphate ⇌ N-acetyl-L-gamma-glutamyl phosphate(3-) + H+ + NADPH  (cytoplasm)

7. Arginase (ARGN), EC 3.5.3.1
   L-arginine + H2O → Ornithine + Urea  (cytoplasm)

8. L-Glutamate 5-Semialdehyde Dehydratase (Spontaneous) (G5SADs)
   L-Glutamate 5-semialdehyde → 1-Pyrroline-5-carboxylate + H2O + H+  (cytoplasm)